# Metabolic pathways - Planococcus sp. MB-3u-03 (part 6 of 6)
KEGG pathway plx01100
Organism: Planococcus sp. MB-3u-03 (Prokaryotes > Bacteria > Bacilli > Planococcus)
Projected from a reference pathway through KEGG orthologs, so not all of it need apply to this organism.

Further reactions:
Propanoate <=> Propanoyl-CoA. ATP + Propanoate + CoA <=> AMP + Diphosphate + Propanoyl-CoA (R00925, EC 6.2.1.1). Catalysed by acetyl-CoA synthetase: CW734_07830, CW734_07890.
D-Tagatose 6-phosphate <=> D-Tagatose 1,6-bisphosphate. D-Tagatose 6-phosphate + ATP <=> D-Tagatose 1,6-bisphosphate + ADP (R03236, EC 2.7.1.11). Catalysed by 6-phosphofructokinase 1: pfkA.
D-Tagatose 6-phosphate <=> D-Tagatose 1,6-bisphosphate. CTP + D-Tagatose 6-phosphate <=> CDP + D-Tagatose 1,6-bisphosphate (R03237, EC 2.7.1.11). Catalysed by 6-phosphofructokinase 1: pfkA.
D-Tagatose 6-phosphate <=> D-Tagatose 1,6-bisphosphate. UTP + D-Tagatose 6-phosphate <=> UDP + D-Tagatose 1,6-bisphosphate (R03238, EC 2.7.1.11). Catalysed by 6-phosphofructokinase 1: pfkA.
D-Tagatose 6-phosphate <=> D-Tagatose 1,6-bisphosphate. ITP + D-Tagatose 6-phosphate <=> IDP + D-Tagatose 1,6-bisphosphate (R03239, EC 2.7.1.11). Catalysed by 6-phosphofructokinase 1: pfkA.
myo-Inositol 4-phosphate <=> myo-Inositol. myo-Inositol 4-phosphate + H2O <=> myo-Inositol + Orthophosphate (R01186, EC 3.1.3.25). Catalysed by myo-inositol-1(or 4)-monophosphatase: CW734_11850.
4-Aminobutyraldehyde <=> 4-Aminobutanoate. 4-Aminobutyraldehyde + NADP+ + H2O <=> 4-Aminobutanoate + NADPH + H+ (R01986, EC 1.2.1.3). Catalysed by aldehyde dehydrogenase (NAD+): CW734_04405, CW734_12100.
4-Aminobutyraldehyde <=> 4-Aminobutanoate. 4-Aminobutyraldehyde + NAD+ + H2O <=> 4-Aminobutanoate + NADH + H+ (R02549, EC 1.2.1.3). Catalysed by aldehyde dehydrogenase (NAD+): CW734_04405, CW734_12100.
5-Hydroxy-N-formylkynurenine <=> 5-Hydroxykynurenine. 5-Hydroxy-N-formylkynurenine + H2O <=> 5-Hydroxykynurenine + Formate (R04911, EC 3.5.1.9). Catalysed by arylformamidase: kynB, CW734_09545, CW734_13370.
3,4-Dihydroxymandelaldehyde <=> 3,4-Dihydroxyphenylethyleneglycol. 3,4-Dihydroxyphenylethyleneglycol + NAD+ <=> 3,4-Dihydroxymandelaldehyde + NADH + H+ (R04880, EC 1.1.1.1). Catalysed by S-(hydroxymethyl)glutathione dehydrogenase / alcohol dehydrogenase: CW734_09515, CW734_14770.
L-Glutamate 5-semialdehyde <=> L-Glutamate. L-Glutamate 5-semialdehyde + NAD+ + H2O <=> L-Glutamate + NADH + H+ (R00245, EC 1.2.1.88). Catalysed by 1-pyrroline-5-carboxylate dehydrogenase: pruA.
3'-Phosphoadenylyl sulfate <=> Adenylyl sulfate. 3'-Phosphoadenylyl sulfate + H2O <=> Adenylyl sulfate + Orthophosphate (R00508, EC 3.1.3.7). Catalysed by bifunctional oligoribonuclease and PAP phosphatase NrnA: CW734_07980.
sn-Glycerol 3-phosphate <=> Glycerone phosphate. sn-Glycerol 3-phosphate + NAD+ <=> Glycerone phosphate + NADH + H+ (R00842, EC 1.1.1.94). Catalysed by glycerol-3-phosphate dehydrogenase (NAD(P)+): CW734_10745.
sn-Glycerol 3-phosphate <=> Glycerone phosphate. sn-Glycerol 3-phosphate + NADP+ <=> Glycerone phosphate + NADPH + H+ (R00844, EC 1.1.1.94). Catalysed by glycerol-3-phosphate dehydrogenase (NAD(P)+): CW734_10745.
sn-Glycerol 3-phosphate <=> Glycerol. ATP + Glycerol <=> ADP + sn-Glycerol 3-phosphate (R00847, EC 2.7.1.30). Catalysed by glycerol kinase: glpK (CW734_04835), glpK (CW734_13050).
sn-Glycerol 3-phosphate <=> Glycerone phosphate. sn-Glycerol 3-phosphate + FAD <=> Glycerone phosphate + FADH2 (R00848, EC 1.1.5.3). Catalysed by glycerol-3-phosphate dehydrogenase: CW734_04840, CW734_13045.
sn-Glycerol 3-phosphate <=> 1-Acyl-sn-glycerol 3-phosphate. Acyl phosphate + sn-Glycerol 3-phosphate <=> 1-Acyl-sn-glycerol 3-phosphate + Orthophosphate (R12241, EC 2.3.1.275). Catalysed by acyl phosphate:glycerol-3-phosphate acyltransferase: CW734_14705.
1,2-Diacyl-sn-glycerol <=> Phosphatidate. ATP + 1,2-Diacyl-sn-glycerol <=> ADP + Phosphatidate (R02240, EC 2.7.1.107). Catalysed by diacylglycerol kinase (ATP): CW734_03715, CW734_06120.
Diglucosyldiacylglycerol <=> Glycerophosphoglycoglycerolipid. Phosphatidylglycerol + Diglucosyldiacylglycerol <=> 1,2-Diacyl-sn-glycerol + Glycerophosphoglycoglycerolipid (R05081, EC 2.7.8.20). Catalysed by lipoteichoic acid synthase: CW734_05190, CW734_05655, CW734_09105, CW734_13235.
alpha-Kojibiosyldiacylglycerol <=> Glycerophosphoglycoglycerolipid. Phosphatidylglycerol + alpha-Kojibiosyldiacylglycerol <=> 1,2-Diacyl-sn-glycerol + Glycerophosphoglycoglycerolipid (R10849, EC 2.7.8.20). Catalysed by lipoteichoic acid synthase: CW734_05190, CW734_05655, CW734_09105, CW734_13235.
N-Acetyl-D-glucosamine 6-phosphate <=> D-Glucosamine 6-phosphate. N-Acetyl-D-glucosamine 6-phosphate + H2O <=> D-Glucosamine 6-phosphate + Acetate (R02059, EC 3.5.1.25). Catalysed by N-acetylglucosamine-6-phosphate deacetylase: nagA (CW734_13495).
3-(Methylthio)propanoate <=> 1,2-Dihydroxy-5-(methylthio)pent-1-en-3-one. 1,2-Dihydroxy-5-(methylthio)pent-1-en-3-one + Oxygen <=> 3-(Methylthio)propanoate + Formate + CO (R07363, EC 1.13.11.53). Catalysed by 1,2-dihydroxy-3-keto-5-methylthiopentene dioxygenase: CW734_02305.
CDP-diacylglycerol <=> Phosphatidylglycerophosphate. CDP-diacylglycerol + sn-Glycerol 3-phosphate <=> CMP + Phosphatidylglycerophosphate (R01801, EC 2.7.8.5). Catalysed by CDP-diacylglycerol---glycerol-3-phosphate 3-phosphatidyltransferase: pgsA (CW734_11070).
Cardiolipin <=> Phosphatidylglycerol. 2 Phosphatidylglycerol <=> Cardiolipin + Glycerol (R07390, EC 2.7.8.-). Catalysed by cardiolipin synthase A/B: cls (CW734_09645).
D-Glucose 6-phosphate <=> D-Glucose. ATP + D-Glucose <=> ADP + D-Glucose 6-phosphate (R00299, EC 2.7.1.2). Catalysed by glucokinase: CW734_05845.
D-Glucose 6-phosphate <=> D-Fructose 6-phosphate (R00771, EC 5.3.1.9). Catalysed by glucose-6-phosphate isomerase: CW734_05875, CW734_09525.
D-Ornithine <=> 5-Amino-2-oxopentanoic acid. D-Ornithine + 2-Oxo acid <=> 5-Amino-2-oxopentanoic acid + D-Amino acid (R02459, EC 2.6.1.21). Catalysed by D-alanine transaminase: dat.
Glutathione <=> Cys-Gly. Glutathione + H2O <=> Cys-Gly + L-Glutamate (R00494, EC 3.4.19.13). Catalysed by gamma-glutamyltranspeptidase / glutathione hydrolase: CW734_17270.
Cys-Gly <=> Glycine + L-Cysteine. Cys-Gly + H2O <=> L-Cysteine + Glycine (R00899, EC 3.4.11.1). Catalysed by leucyl aminopeptidase: CW734_07310.
Glutathione <=> (5-L-Glutamyl)-L-amino acid. Glutathione + L-Amino acid <=> Cys-Gly + (5-L-Glutamyl)-L-amino acid (R01262, EC 2.3.2.2). Catalysed by gamma-glutamyltranspeptidase / glutathione hydrolase: CW734_17270.
R-S-Glutathione <=> R-S-Cysteinylglycine. R-S-Glutathione + H2O <=> R-S-Cysteinylglycine + L-Glutamate (R03916, EC 2.3.2.2). Catalysed by gamma-glutamyltranspeptidase / glutathione hydrolase: CW734_17270.
R-S-Cysteinylglycine <=> S-Substituted L-cysteine. R-S-Cysteinylglycine + H2O <=> S-Substituted L-cysteine + Glycine (R04951, EC 3.4.11.1). Catalysed by leucyl aminopeptidase: CW734_07310.
Glutathione disulfide <=> Glutathione. Hydrogen peroxide + 2 Glutathione <=> Glutathione disulfide + 2 H2O (R00274, EC 1.11.1.9). Catalysed by glutathione peroxidase: CW734_01230, CW734_17395.
L-Fucose <=> L-Fucono-1,5-lactone. L-Fucose + NAD+ <=> L-Fucono-1,5-lactone + NADH + H+ (R08926, EC 1.1.1.122). Catalysed by D-threo-aldose 1-dehydrogenase: CW734_05015.
(R)-2,3-Dihydroxypropane-1-sulfonate <=> (2R)-3-Sulfolactate. (R)-2,3-Dihydroxypropane-1-sulfonate + 2 NAD+ + H2O <=> (2R)-3-Sulfolactate + 2 NADH + 2 H+ (R09545, EC 1.1.1.308). Catalysed by sulfopropanediol 3-dehydrogenase: hisD (CW734_04305).
Nitroalkane <=> Nitrite. Ethylnitronate + Oxygen + Reduced FMN <=> Acetaldehyde + Nitrite + FMN + H2O (R00025, EC 1.13.12.16). Catalysed by nitronate monooxygenase: CW734_03140, CW734_15125.
Peptide <=> L-Proline. Peptide + H2O <=> L-Proline + Peptide (R00135, EC 3.4.11.5). Catalysed by proline iminopeptidase: CW734_05035.
(R)-Malate <=> Pyruvate. (R)-Malate + NAD+ <=> Pyruvate + CO2 + NADH + H+ (R00215, EC 1.1.1.83). Catalysed by tartrate dehydrogenase/decarboxylase / D-malate dehydrogenase: CW734_04395.
4-Hydroxy-2-oxoglutarate <=> Glyoxylate. 4-Hydroxy-2-oxoglutarate <=> Pyruvate + Glyoxylate (R00470, EC 4.1.3.42). Catalysed by 2-dehydro-3-deoxyphosphogluconate aldolase / (4S)-4-hydroxy-2-oxoglutarate aldolase: CW734_04690.
L-Asparagine <=> L-Aspartate. L-Asparagine + H2O <=> L-Aspartate + Ammonia (R00485, EC 3.5.1.1). Catalysed by L-asparaginase: CW734_10780.
L-Asparagine <=> L-Aspartate. ATP + L-Aspartate + L-Glutamine + H2O <=> AMP + Diphosphate + L-Asparagine + L-Glutamate (R00578, EC 6.3.5.4). Catalysed by asparagine synthase (glutamine-hydrolysing): asnB (CW734_16105).
ITP <=> IDP. ITP + H2O <=> IDP + Orthophosphate (R00719, EC 3.6.1.73). Catalysed by inosine/xanthosine triphosphatase: yjjX (CW734_07755).
ITP <=> IMP. ITP + H2O <=> IMP + Diphosphate (R00720, EC 3.6.1.66). Catalysed by XTP/dITP diphosphohydrolase: CW734_08280.
Ethanol <=> Acetaldehyde. Ethanol + NAD+ <=> Acetaldehyde + NADH + H+ (R00754, EC 1.1.1.1). Catalysed by S-(hydroxymethyl)glutathione dehydrogenase / alcohol dehydrogenase: CW734_09515, CW734_14770.
D-Ribose <=> D-Ribose 5-phosphate. ATP + D-Ribose <=> ADP + D-Ribose 5-phosphate (R01051, EC 2.7.1.15). Catalysed by ribokinase: rbsK (CW734_15100).
ADP-ribose <=> D-Ribose 5-phosphate. ADP-ribose + H2O <=> AMP + D-Ribose 5-phosphate (R01054, EC 3.6.1.13, 3.6.1.-). Catalysed by ADP-ribose diphosphatase: CW734_10910.
O-Acetyl-L-homoserine <=> L-Homocysteine. O-Acetyl-L-homoserine + Hydrogen sulfide <=> L-Homocysteine + Acetate (R01287, EC 2.5.1.49). Catalysed by O-acetylhomoserine (thiol)-lyase: CW734_14875.
2-Oxosuccinamate <=> Oxaloacetate. 2-Oxosuccinamate + H2O <=> Oxaloacetate + Ammonia (R00348, EC 3.5.1.3). Catalysed by omega-amidase: CW734_15555.
Acyl-[acyl-carrier protein] <=> trans-2,3-Dehydroacyl-[acyl-carrier protein]. Acyl-[acyl-carrier protein] + NADP+ <=> trans-2,3-Dehydroacyl-[acyl-carrier protein] + NADPH + H+ (R01404, EC 1.3.1.10, 1.3.1.104). Catalysed by enoyl-[acyl-carrier protein] reductase I: CW734_12160; enoyl-[acyl-carrier protein] reductase III: CW734_06355.
Cob(I)alamin <=> Cobamide coenzyme. ATP + Cob(I)alamin <=> Triphosphate + Cobamide coenzyme (R01492, EC 2.5.1.17). Catalysed by cob(I)alamin adenosyltransferase: CW734_05370, CW734_06415, CW734_14415.
Deoxycytidine <=> dCMP. dCMP + H2O <=> Deoxycytidine + Orthophosphate (R01664, EC 3.1.3.5). Catalysed by 5'-nucleotidase / UDP-sugar diphosphatase: CW734_14010.
Deoxycytidine <=> dCMP. ATP + Deoxycytidine <=> ADP + dCMP (R01666, EC 2.7.1.74). Catalysed by deoxyadenosine/deoxycytidine kinase: CW734_01280.
(R)-S-Lactoylglutathione <=> (R)-Lactate. (R)-S-Lactoylglutathione + H2O <=> Glutathione + (R)-Lactate (R01736, EC 3.1.2.6). Catalysed by hydroxyacylglutathione hydrolase: CW734_09115, CW734_15115.
2-Keto-D-gluconic acid <=> D-Gluconic acid. D-Gluconic acid + FAD <=> 2-Keto-D-gluconic acid + FADH2 (R01741, EC 1.1.99.3). Catalysed by gluconate 2-dehydrogenase alpha chain: CW734_03085; gluconate 2-dehydrogenase gamma chain: CW734_03080.
O-Acetyl-L-homoserine <=> L-Homoserine. Acetyl-CoA + L-Homoserine <=> CoA + O-Acetyl-L-homoserine (R01776, EC 2.3.1.31). Catalysed by homoserine O-acetyltransferase/O-succinyltransferase: CW734_14870.
O-Acetyl-L-homoserine <=> L-Homocysteine. O-Acetyl-L-homoserine + Thiosulfate + Thioredoxin + H+ <=> L-Homocysteine + Sulfite + Thioredoxin disulfide + Acetate (R02026). Catalysed by cystathionine gamma-synthase: CW734_05915, CW734_12390; O-acetylhomoserine (thiol)-lyase: CW734_14875.
Imidazole-4-acetaldehyde <=> Imidazole-4-acetate. Imidazole-4-acetaldehyde + NAD+ + H2O <=> Imidazole-4-acetate + NADH + H+ (R04065, EC 1.2.1.3). Catalysed by aldehyde dehydrogenase (NAD+): CW734_04405, CW734_12100.
D-Mannitol 1-phosphate <=> D-Fructose 6-phosphate. D-Mannitol 1-phosphate + NAD+ <=> D-Fructose 6-phosphate + NADH + H+ (R00758, EC 1.1.1.17). Catalysed by mannitol-1-phosphate 5-dehydrogenase: CW734_13385.
(S)-Lactaldehyde <=> (S)-Lactate. (S)-Lactaldehyde + NAD+ + H2O <=> (S)-Lactate + NADH + H+ (R01446, EC 1.2.1.22). Catalysed by lactaldehyde dehydrogenase / glycolaldehyde dehydrogenase: CW734_17185.
(S)-Lactaldehyde <=> Methylglyoxal. (S)-Lactaldehyde + NADP+ <=> Methylglyoxal + NADPH + H+ (R02260, EC 1.1.1.283). Catalysed by methylglyoxal/glyoxal reductase: CW734_16835.
Nicotinamide-beta-riboside <=> Nicotinamide. Nicotinamide-beta-riboside + Orthophosphate <=> Nicotinamide + alpha-D-Ribose 1-phosphate (R02294, EC 2.4.2.1). Catalysed by purine-nucleoside phosphorylase: deoD.
Nicotinamide-beta-riboside <=> Nicotinamide D-ribonucleotide. Nicotinamide D-ribonucleotide + H2O <=> Nicotinamide-beta-riboside + Orthophosphate (R02323, EC 3.1.3.5). Catalysed by 5'-nucleotidase / UDP-sugar diphosphatase: CW734_14010.
Nicotinamide D-ribonucleotide <=> NAD+. ATP + Nicotinamide D-ribonucleotide <=> Diphosphate + NAD+ (R00137, EC 2.7.7.18). Catalysed by nicotinate-nucleotide adenylyltransferase: nadD.
Deoxycytidine <=> Deoxyuridine. Deoxycytidine + H2O <=> Deoxyuridine + Ammonia (R02485, EC 3.5.4.5). Catalysed by cytidine deaminase: CW734_08940.
Deoxyuridine <=> dUMP. dUMP + H2O <=> Deoxyuridine + Orthophosphate (R02102, EC 3.1.3.5). Catalysed by 5'-nucleotidase / UDP-sugar diphosphatase: CW734_14010.
Deoxyuridine <=> Uracil. Deoxyuridine + Orthophosphate <=> Uracil + 2-Deoxy-D-ribose 1-phosphate (R02484, EC 2.4.2.2, 2.4.2.1). Catalysed by pyrimidine-nucleoside phosphorylase: deoA; purine-nucleoside phosphorylase: deoD.
(R)-S-Lactoylglutathione <=> Methylglyoxal. (R)-S-Lactoylglutathione <=> Glutathione + Methylglyoxal (R02530, EC 4.4.1.5). Catalysed by lactoylglutathione lyase: CW734_13660.
beta-D-Fructose 6-phosphate <=> alpha-D-Glucose 6-phosphate. alpha-D-Glucose 6-phosphate <=> beta-D-Fructose 6-phosphate (R02740, EC 5.3.1.9). Catalysed by glucose-6-phosphate isomerase: CW734_05875, CW734_09525.
2-Deoxy-D-ribose 1-phosphate <=> 2-Deoxy-D-ribose 5-phosphate (R02749, EC 5.4.2.7). Catalysed by phosphopentomutase: deoB.
2-Deoxy-D-ribose 5-phosphate <=> D-Glyceraldehyde 3-phosphate. 2-Deoxy-D-ribose 5-phosphate <=> D-Glyceraldehyde 3-phosphate + Acetaldehyde (R01066, EC 4.1.2.4). Catalysed by deoxyribose-phosphate aldolase: deoC (CW734_08895).
2-Deoxy-D-ribose 5-phosphate <=> Deoxyribose. 2-Deoxy-D-ribose 5-phosphate + ADP <=> Deoxyribose + ATP (R02750, EC 2.7.1.15). Catalysed by ribokinase: rbsK.
3-Oxoacyl-[acyl-carrier protein] <=> (3R)-3-Hydroxyacyl-[acyl-carrier protein]. (3R)-3-Hydroxyacyl-[acyl-carrier protein] + NADP+ <=> 3-Oxoacyl-[acyl-carrier protein] + NADPH + H+ (R02767, EC 1.1.1.100). Catalysed by 3-oxoacyl-[acyl-carrier protein] reductase: CW734_03060, CW734_04400, CW734_05550, CW734_11090, CW734_11375, CW734_16845.
(3R)-3-Hydroxyacyl-[acyl-carrier protein] <=> trans-2,3-Dehydroacyl-[acyl-carrier protein]. (3R)-3-Hydroxyacyl-[acyl-carrier protein] <=> trans-2,3-Dehydroacyl-[acyl-carrier protein] + H2O (R10208, EC 4.2.1.59). Catalysed by 3-hydroxyacyl-[acyl-carrier-protein] dehydratase: fabZ.
UDP-N-acetylmuramoyl-L-alanine <=> UDP-N-acetylmuramoyl-L-alanyl-D-glutamate. ATP + UDP-N-acetylmuramoyl-L-alanine + D-Glutamate <=> ADP + Orthophosphate + UDP-N-acetylmuramoyl-L-alanyl-D-glutamate (R02783, EC 6.3.2.9). Catalysed by UDP-N-acetylmuramoylalanine--D-glutamate ligase: CW734_11635.
UDP-N-acetylmuramoyl-L-alanyl-D-glutamate <=> UDP-N-acetylmuramoyl-L-alanyl-gamma-D-glutamyl-L-lysine. ATP + UDP-N-acetylmuramoyl-L-alanyl-D-glutamate + L-Lysine <=> ADP + Orthophosphate + UDP-N-acetylmuramoyl-L-alanyl-gamma-D-glutamyl-L-lysine (R02786, EC 6.3.2.7). Catalysed by UDP-N-acetylmuramoyl-L-alanyl-D-glutamate-L-lysine ligase: CW734_12065.
UDP-N-acetylmuramoyl-L-alanyl-gamma-D-glutamyl-L-lysine <=> UDPMurNAc(oyl-L-Ala-D-gamma-Glu-L-Lys-D-Ala-D-Ala). ATP + UDP-N-acetylmuramoyl-L-alanyl-gamma-D-glutamyl-L-lysine + D-Alanyl-D-alanine <=> ADP + Orthophosphate + UDPMurNAc(oyl-L-Ala-D-gamma-Glu-L-Lys-D-Ala-D-Ala) (R04573, EC 6.3.2.10). Catalysed by UDP-N-acetylmuramoyl-tripeptide--D-alanyl-D-alanine ligase: CW734_03830.
Undecaprenyl-diphospho-N-acetylmuramoyl-(N-acetylglucosamine)-L-alanyl-gamma-D-glutamyl-L-lysyl-D-alanyl-D-alanine <=> Undecaprenyl-diphospho-N-acetylmuramoyl-(N-acetylglucosamine)-L-alanyl-gamma-D-glutamyl-L-lysyl-(L-alanyl)-D-alanyl-D-alanine. L-Alanyl-tRNA + Undecaprenyl-diphospho-N-acetylmuramoyl-(N-acetylglucosamine)-L-alanyl-gamma-D-glutamyl-L-lysyl-D-alanyl-D-alanine <=> tRNA(Ala) + Undecaprenyl-diphospho-N-acetylmuramoyl-(N-acetylglucosamine)-L-alanyl-gamma-D-glutamyl-L-lysyl-(L-alanyl)-D-alanyl-D-alanine (R08779, EC 2.3.2.10). Catalysed by serine/alanine adding enzyme: CW734_13135, CW734_13140, CW734_13145, CW734_13160.
XTP <=> Xanthosine 5'-phosphate. XTP + H2O <=> Xanthosine 5'-phosphate + Diphosphate (R02720, EC 3.6.1.66). Catalysed by XTP/dITP diphosphohydrolase: CW734_08280.
Pantetheine <=> Pantetheine 4'-phosphate. ATP + Pantetheine <=> ADP + Pantetheine 4'-phosphate (R02971, EC 2.7.1.33). Catalysed by type III pantothenate kinase: CW734_01525; type II pantothenate kinase: CW734_02645.
UDP-N-acetylmuramoyl-L-alanine <=> UDP-N-acetylmuramate. ATP + UDP-N-acetylmuramate + L-Alanine <=> ADP + Orthophosphate + UDP-N-acetylmuramoyl-L-alanine (R03193, EC 6.3.2.8). Catalysed by UDP-N-acetylmuramate--alanine ligase: CW734_07785.
O-Acetyl-L-homoserine <=> L-Cystathionine. O-Acetyl-L-homoserine + L-Cysteine <=> L-Cystathionine + Acetate (R03217, EC 2.5.1.48). Catalysed by cystathionine gamma-synthase: CW734_05915, CW734_12390.
4-Trimethylammoniobutanal <=> 4-Trimethylammoniobutanoate. 4-Trimethylammoniobutanal + NAD+ + H2O <=> 4-Trimethylammoniobutanoate + NADH + H+ (R03283, EC 1.2.1.3). Catalysed by aldehyde dehydrogenase (NAD+): CW734_04405, CW734_12100.
2',3'-Cyclic AMP <=> 3'-AMP. 2',3'-Cyclic AMP + H2O <=> 3'-AMP (R03537, EC 3.1.4.16). Catalysed by 2',3'-cyclic-nucleotide 2'-phosphodiesterase / 3'-nucleotidase: CW734_13600; 2',3'-cyclic-nucleotide 2'-phosphodiesterase: CW734_11050.
3'-AMP <=> Adenosine. 3'-AMP + H2O <=> Adenosine + Orthophosphate (R01562, EC 3.1.3.6). Catalysed by 2',3'-cyclic-nucleotide 2'-phosphodiesterase / 3'-nucleotidase: CW734_13600.
2',3'-Cyclic UMP <=> 3'-UMP. 2',3'-Cyclic UMP + H2O <=> 3'-UMP (R03538, EC 3.1.4.16). Catalysed by 2',3'-cyclic-nucleotide 2'-phosphodiesterase / 3'-nucleotidase: CW734_13600; 2',3'-cyclic-nucleotide 2'-phosphodiesterase: CW734_11050.
3'-UMP <=> Uridine. 3'-UMP + H2O <=> Uridine + Orthophosphate (R01877, EC 3.1.3.6). Catalysed by 2',3'-cyclic-nucleotide 2'-phosphodiesterase / 3'-nucleotidase: CW734_13600.
Carbamate <=> Carbamoyl phosphate. ATP + Carbamate <=> ADP + Carbamoyl phosphate (R01395, EC 6.3.5.5). Catalysed by carbamoyl-phosphate synthase large subunit: CW734_11535; carbamoyl-phosphate synthase small subunit: CW734_01485, CW734_11540.
D-Allose 6-phosphate <=> D-Allulose 6-phosphate (R09030, EC 5.3.1.6). Catalysed by ribose 5-phosphate isomerase B: rpiB.
Phylloquinone <=> Phylloquinol. Phylloquinone + NADH + H+ <=> Phylloquinol + NAD+ (R03816, EC 1.6.5.2). Catalysed by NAD(P)H dehydrogenase (quinone): CW734_03375; NAD(P)H dehydrogenase (quinone): CW734_16695.
Glutaminyl-tRNA <=> L-Glutamyl-tRNA(Gln). Glutaminyl-tRNA + L-Glutamate + Orthophosphate + ADP <=> L-Glutamyl-tRNA(Gln) + L-Glutamine + ATP + H2O (R03905, EC 6.3.5.7). Catalysed by aspartyl-tRNA(Asn)/glutamyl-tRNA(Gln) amidotransferase subunit A: CW734_13175; aspartyl-tRNA(Asn)/glutamyl-tRNA(Gln) amidotransferase subunit C: CW734_06100.
L-Glutamyl-tRNA(Gln) <=> L-Glutamate. ATP + L-Glutamate + tRNA(Gln) <=> AMP + Diphosphate + L-Glutamyl-tRNA(Gln) (R03651, EC 6.1.1.24). Catalysed by nondiscriminating glutamyl-tRNA synthetase: CW734_01695.
2',3'-Cyclic CMP <=> 3'-CMP. 2',3'-Cyclic CMP + H2O <=> 3'-CMP (R03929, EC 3.1.4.16). Catalysed by 2',3'-cyclic-nucleotide 2'-phosphodiesterase / 3'-nucleotidase: CW734_13600; 2',3'-cyclic-nucleotide 2'-phosphodiesterase: CW734_11050.
3'-CMP <=> Cytidine. 3'-CMP + H2O <=> Cytidine + Orthophosphate (R02370, EC 3.1.3.6). Catalysed by 2',3'-cyclic-nucleotide 2'-phosphodiesterase / 3'-nucleotidase: CW734_13600.
2-Methylbut-2-enoyl-CoA <=> (S)-2-Methylbutanoyl-CoA. (S)-2-Methylbutanoyl-CoA + Acceptor <=> 2-Methylbut-2-enoyl-CoA + Reduced acceptor (R03172, EC 1.3.8.1, 1.3.8.7). Catalysed by butyryl-CoA dehydrogenase: CW734_14380; acyl-CoA dehydrogenase: CW734_03530, CW734_15210.
5-Hydroxyindoleacetaldehyde <=> 5-Hydroxyindoleacetate. 5-Hydroxyindoleacetaldehyde + NAD+ + H2O <=> 5-Hydroxyindoleacetate + H+ + NADH (R04903, EC 1.2.1.3). Catalysed by aldehyde dehydrogenase (NAD+): CW734_04405, CW734_12100.
L-Selenocysteine <=> L-Selenocystathionine. O-Phosphorylhomoserine + L-Selenocysteine <=> L-Selenocystathionine + Orthophosphate (R04944, EC 2.5.1.48). Catalysed by cystathionine gamma-synthase: CW734_05915, CW734_12390.
L-Selenocystathionine <=> Selenohomocysteine. L-Selenocystathionine + H2O <=> Selenohomocysteine + Ammonia + Pyruvate (R04941, EC 4.4.1.13). Catalysed by cysteine-S-conjugate beta-lyase: CW734_12840; cysteine-S-conjugate beta-lyase: CW734_07360, CW734_13230.
Selenohomocysteine <=> L-Selenomethionine. Selenohomocysteine + 5-Methyltetrahydropteroyltri-L-glutamate <=> L-Selenomethionine + Tetrahydropteroyltri-L-glutamate (R09365, EC 2.1.1.13). Catalysed by methionine synthase / methylenetetrahydrofolate reductase (NADH): CW734_04120.
L-Selenomethionine <=> Selenomethionyl-tRNA(Met). ATP + L-Selenomethionine + tRNA(Met) <=> AMP + Diphosphate + Selenomethionyl-tRNA(Met) (R04773, EC 6.1.1.10). Catalysed by methionyl-tRNA synthetase: CW734_01385.
L-Selenocysteine <=> L-Selenocystathionine. O-Succinyl-L-homoserine + L-Selenocysteine <=> L-Selenocystathionine + Succinate (R04946, EC 2.5.1.48). Catalysed by cystathionine gamma-synthase: CW734_05915, CW734_12390.
2',3'-Cyclic GMP <=> Guanosine 3'-phosphate. 2',3'-Cyclic GMP + H2O <=> Guanosine 3'-phosphate (R05135, EC 3.1.4.16). Catalysed by 2',3'-cyclic-nucleotide 2'-phosphodiesterase / 3'-nucleotidase: CW734_13600; 2',3'-cyclic-nucleotide 2'-phosphodiesterase: CW734_11050.
Guanosine 3'-phosphate <=> Guanosine. Guanosine 3'-phosphate + H2O <=> Guanosine + Orthophosphate (R02148, EC 3.1.3.6). Catalysed by 2',3'-cyclic-nucleotide 2'-phosphodiesterase / 3'-nucleotidase: CW734_13600.
trans-3-Chloroacrylic acid <=> trans-3-Chloroallyl aldehyde. trans-3-Chloroallyl aldehyde + H2O <=> trans-3-Chloroacrylic acid + 2 H+ (R05237, EC 1.2.1.3). Catalysed by aldehyde dehydrogenase (NAD+): CW734_04405, CW734_12100.
trans-3-Chloroallyl aldehyde <=> trans-3-Chloro-2-propene-1-ol. trans-3-Chloro-2-propene-1-ol + NAD+ <=> trans-3-Chloroallyl aldehyde + NADH + H+ (R05233, EC 1.1.1.1). Catalysed by S-(hydroxymethyl)glutathione dehydrogenase / alcohol dehydrogenase: CW734_09515, CW734_14770.
cis-3-Chloroacrylic acid <=> cis-3-Chloroallyl aldehyde. cis-3-Chloroallyl aldehyde + H2O <=> cis-3-Chloroacrylic acid + 2 H+ (R05238, EC 1.2.1.3). Catalysed by aldehyde dehydrogenase (NAD+): CW734_04405, CW734_12100.
cis-3-Chloroallyl aldehyde <=> cis-3-Chloro-2-propene-1-ol. cis-3-Chloro-2-propene-1-ol + NAD+ <=> cis-3-Chloroallyl aldehyde + NADH + H+ (R05234, EC 1.1.1.1). Catalysed by S-(hydroxymethyl)glutathione dehydrogenase / alcohol dehydrogenase: CW734_09515, CW734_14770.
Chloroacetic acid <=> Chloroacetaldehyde. Chloroacetaldehyde + NAD+ + H2O <=> Chloroacetic acid + NADH + H+ (R05286, EC 1.2.1.3). Catalysed by aldehyde dehydrogenase (NAD+): CW734_04405, CW734_12100.
Chloroacetic acid <=> Glycolate. Chloroacetic acid + H2O <=> Glycolate + Hydrochloric acid (R05287, EC 3.8.1.2). Catalysed by 2-haloacid dehalogenase: CW734_13670.
4-Chlorocatechol <=> 5-Chloro-2-hydroxymuconic semialdehyde. 4-Chlorocatechol + Oxygen <=> 5-Chloro-2-hydroxymuconic semialdehyde (R05406, EC 1.13.11.2). Catalysed by catechol 2,3-dioxygenase: CW734_03130.
(R,R)-Tartaric acid <=> 2-Hydroxy-3-oxosuccinate. (R,R)-Tartaric acid + NAD+ <=> 2-Hydroxy-3-oxosuccinate + NADH + H+ (R06180, EC 1.1.1.93). Catalysed by tartrate dehydrogenase/decarboxylase / D-malate dehydrogenase: CW734_04395.
(R)-Lipoate <=> Lipoyl-AMP. ATP + (R)-Lipoate <=> Diphosphate + Lipoyl-AMP (R07770, EC 6.3.1.20). Catalysed by lipoate---protein ligase: CW734_06820.
scyllo-Inositol <=> 2,4,6/3,5-Pentahydroxycyclohexanone. scyllo-Inositol + NADP+ <=> 2,4,6/3,5-Pentahydroxycyclohexanone + NADPH + H+ (R09954, EC 1.1.1.-). Catalysed by scyllo-inositol 2-dehydrogenase (NADP+): CW734_04885, CW734_09555.
Maltose 6'-phosphate <=> Maltose. Maltose 6'-phosphate + H2O <=> Maltose + Orthophosphate (R10486, EC 3.1.3.90). Catalysed by maltose 6'-phosphate phosphatase: CW734_04890.
(S)-2-Aminobutanoate <=> 2-Oxobutanoate. (S)-2-Aminobutanoate + 2-Oxoglutarate <=> 2-Oxobutanoate + L-Glutamate (R10991, EC 2.6.1.42). Catalysed by branched-chain amino acid aminotransferase: CW734_01800, CW734_17610.
(R)-Lipoate <=> Enzyme N6-(lipoyl)lysine. ATP + (R)-Lipoate + [Lipoyl-carrier protein]-L-lysine <=> Protein N6-(lipoyl)lysine + AMP + Diphosphate (R11143, EC 6.3.1.20). Catalysed by lipoate---protein ligase: CW734_06820.
Isomaltose <=> D-Glucose. Isomaltose + H2O <=> alpha-D-Glucose + D-Glucose (R01718, EC 3.2.1.10). Catalysed by oligo-1,6-glucosidase: CW734_05840.
Acyl-[acyl-carrier protein] <=> Acyl phosphate. Acyl-[acyl-carrier protein] + Orthophosphate <=> Acyl phosphate + Acyl-carrier protein (R12240, EC 2.3.1.274). Catalysed by phosphate acyltransferase: CW734_11385.
(R)-Lipoate <=> Lipoylprotein. ATP + (R)-Lipoate + Glycine cleavage system H <=> Lipoylprotein + AMP + Diphosphate (R12433, EC 6.3.1.20). Catalysed by lipoate---protein ligase: CW734_06820.
Dihydrolipoate <=> Dihydrolipoyl-AMP. ATP + Dihydrolipoate <=> Dihydrolipoyl-AMP + Diphosphate (R12434). Catalysed by lipoate---protein ligase: CW734_06820.
Acyl-[acyl-carrier protein] + Malonyl-[acyl-carrier protein] <=> 3-Oxoacyl-[acyl-carrier protein] + CO2 + Acyl-carrier protein (R02768, EC 2.3.1.179). Catalysed by 3-oxoacyl-[acyl-carrier-protein] synthase II: fabF.

Other genes on the map:
CW734_14250: F0F1 ATP synthase subunit A [K02108]
atpF (CW734_14240): ATP synthase F0 subunit B [K02109]
CW734_14245: F0F1 ATP synthase subunit C [K02110]
CW734_14230: F0F1 ATP synthase subunit alpha [K02111; EC 7.1.2.2, 7.2.2.1]
atpD (CW734_14220): F0F1 ATP synthase subunit beta [K02112; EC 7.1.2.2, 7.2.2.1]
CW734_14235: F0F1 ATP synthase subunit delta [K02113]
CW734_14225: F0F1 ATP synthase subunit gamma [K02115]
CW734_11785: cytochrome ubiquinol oxidase subunit I [K02274; EC 7.1.1.9]
CW734_17415: cytochrome C [K02274; EC 7.1.1.9]
coxB (CW734_11790): cytochrome c oxidase subunit II [K02275; EC 7.1.1.9]
CW734_17420: cytochrome B5 [K02275; EC 7.1.1.9]
CW734_11780: cytochrome (ubi)quinol oxidase subunit III [K02276; EC 7.1.1.9]
ctaF (CW734_11775): cytochrome c oxidase subunit IVB [K02277; EC 7.1.1.9]
nagB (CW734_13490): glucosamine-6-phosphate deaminase [K02564; EC 3.5.99.6]
CW734_07835: peptidoglycan glycosyltransferase [K03693]
CW734_07270: FAD-dependent oxidoreductase [K03885; EC 1.6.5.9]
CW734_07290: FAD-dependent oxidoreductase [K03885; EC 1.6.5.9]
CW734_10655: menaquinol-cytochrome C reductase [K03886; EC 7.1.1.8]
CW734_10650: cytochrome b6 [K03887; EC 7.1.1.8]
CW734_10645: cytochrome C oxidase Cbb3 [K03888; EC 7.1.1.8]
CW734_10545: penicillin-binding protein [K05366; EC 2.4.99.28, 3.4.16.4]
CW734_01240: D-alanyl-D-alanine carboxypeptidase [K07258; EC 3.4.16.4]
CW734_16180: D-alanyl-D-alanine carboxypeptidase [K07258; EC 3.4.16.4]
dacB (CW734_15075): D-alanyl-D-alanine carboxypeptidase/D-alanyl-D-alanine-endopeptidase [K07259; EC 3.4.16.4, 3.4.21.-]
CW734_03740: D-alanyl-D-alanine carboxypeptidase [K07260; EC 3.4.17.14]
CW734_11645: penicillin-binding protein [K08724]
CW734_04965: diapolycopene oxygenase [K10210; EC 1.14.99.44]
CW734_15685: phytoene desaturase [K10210; EC 1.14.99.44]
CW734_09060: penicillin-binding protein [K21465]

Modules complete in this genome:
Valine/isoleucine biosynthesis, pyruvate => valine / 2-oxobutanoate => isoleucine (M00019)
Cysteine biosynthesis, serine => cysteine (M00021)
Shikimate pathway, phosphoenolpyruvate + erythrose-4P => chorismate (M00022)
Riboflavin biosynthesis, plants and bacteria, GTP => riboflavin/FMN/FAD (M00125)
C10-C20 isoprenoid biosynthesis, bacteria (M00364)
C1-unit interconversion, prokaryotes (M00140)
Formaldehyde assimilation, ribulose monophosphate pathway (M00345)
Glycolysis, core module involving three-carbon compounds (M00002)
PRPP biosynthesis, ribose-5P => PRPP (M00005)
Glycolysis (Embden-Meyerhof pathway), glucose => pyruvate (M00001)
NAD biosynthesis, aspartate => quinolinate => NAD (M00115)
Menaquinone biosynthesis, chorismate (+ polyprenyl-PP) => menaquinol (M00116)
Pantothenate biosynthesis, valine/L-aspartate => pantothenate (M00119)
Proline biosynthesis, glutamate => proline (M00015)
Cytochrome bc1 complex respiratory unit (M00151)
Cytochrome c oxidase, prokaryotes (M00155)
UDP-Glc biosynthesis, Glc => UDP-Glc (M00549)
Galactose degradation, Leloir pathway, galactose => alpha-D-glucose-1P (M00632)
UDP-Gal biosynthesis, Gal => UDP-Gal (M00554)
Isoleucine biosynthesis, threonine => 2-oxobutanoate => isoleucine (M00570)
Leucine biosynthesis, 2-oxoisovalerate => 2-oxoisocaproate (M00432)
Fatty acid biosynthesis, elongation (M00083)
Pyruvate oxidation, pyruvate => acetyl-CoA (M00307)
Cysteine biosynthesis, methionine => cysteine (M00609)
beta-Oxidation (M00087)
Phosphatidylethanolamine (PE) biosynthesis, PA => PS => PE (M00093)
Glycogen biosynthesis, glucose-1P => glycogen/starch (M00854)
Lipoic acid biosynthesis, animals and bacteria, octanoyl-ACP => dihydrolipoyl-H => dihydrolipoyl-E2 (M00883)
Proline degradation, proline => glutamate (M00970)
Proline metabolism (M00972)
UDP-GlcNAc biosynthesis, prokaryotes, Fru-6P => UDP-GlcNAc (M00909)
Pyridoxal phosphate biosynthesis, R5P + glyceraldehyde-3P + glutamine => pyridoxal-P (M00916)
UDP-MurNAc biosynthesis, Fru-6P => UDP-MurNAc (M00995)
PreQ1 biosynthesis, GTP => 7-Aminomethyl-7-deazaguanine (M00988)

Related pathways:
Glycolysis / Gluconeogenesis; Citrate cycle (TCA cycle); Pentose phosphate pathway; Pentose and glucuronate interconversions; Fructose and mannose metabolism; Galactose metabolism; Ascorbate and aldarate metabolism; Fatty acid biosynthesis; Fatty acid degradation; Steroid biosynthesis; Ubiquinone and other terpenoid-quinone biosynthesis; Oxidative phosphorylation; Arginine biosynthesis; Purine metabolism; Pyrimidine metabolism; Alanine, aspartate and glutamate metabolism; Glycine, serine and threonine metabolism; Monobactam biosynthesis; Cysteine and methionine metabolism; Valine, leucine and isoleucine degradation; Valine, leucine and isoleucine biosynthesis; Lysine biosynthesis; Lysine degradation; Penicillin and cephalosporin biosynthesis; Arginine and proline metabolism; Carbapenem biosynthesis; Histidine metabolism; Tyrosine metabolism; Phenylalanine metabolism; Chlorocyclohexane and chlorobenzene degradation; Benzoate degradation; Tryptophan metabolism; Phenylalanine, tyrosine and tryptophan biosynthesis; Novobiocin biosynthesis; beta-Alanine metabolism; Taurine and hypotaurine metabolism; Selenocompound metabolism; Cyanoamino acid metabolism; D-Amino acid metabolism; Glutathione metabolism; Starch and sucrose metabolism; Amino sugar and nucleotide sugar metabolism; Streptomycin biosynthesis; O-Antigen nucleotide sugar biosynthesis; Exopolysaccharide biosynthesis; Peptidoglycan biosynthesis; Teichoic acid biosynthesis; Glycerolipid metabolism; Inositol phosphate metabolism; Glycerophospholipid metabolism; alpha-Linolenic acid metabolism; Pyruvate metabolism; Dioxin degradation; Xylene degradation; Chloroalkane and chloroalkene degradation; Naphthalene degradation; Aminobenzoate degradation; Glyoxylate and dicarboxylate metabolism; Propanoate metabolism; Styrene degradation; Butanoate metabolism; C5-Branched dibasic acid metabolism; One carbon pool by folate; Methane metabolism; Carbon fixation by Calvin cycle; Other carbon fixation pathways; Thiamine metabolism; Riboflavin metabolism; Vitamin B6 metabolism; Nicotinate and nicotinamide metabolism; Pantothenate and CoA biosynthesis; Biotin metabolism; Lipoic acid metabolism; Folate biosynthesis; Porphyrin metabolism; Terpenoid backbone biosynthesis; Carotenoid biosynthesis; Pinene, camphor and geraniol degradation; Sesquiterpenoid and triterpenoid biosynthesis; Nitrogen metabolism; Sulfur metabolism; Biosynthesis of various plant secondary metabolites
